One subsystem of 2_gapfilling_blastp (AuReMe/MeneVal), a genome-scale metabolic model of an organism or community that the file does not name: 4 reactions and 14 genes.

- L-alanine <-> D-alanine in the cytosol. Alanine racemase, catabolic, encoded by (c5028) or (c1639) or (c2014).
- L-aspartate + 2-oxoglutarate <-> oxaloacetate + L-glutamate in the cytosol. Aspartate aminotransferase, encoded by (c2831) or (c1070) or (c2916) or (c1863).
- (S)-malate + NAD+ <-> oxaloacetate + NADH + H+ in the cytosol. NAD-dependent malic enzyme, encoded by (c2751) or (c0885) or (c4396) or (c1912) or (c3991).
- H+ + phosphoenolpyruvate + ADP -> pyruvate + ATP in the cytosol. Pyruvate kinase I, encoded by (c2268) or (c2071).

Genes: c5028, c1639, c2014, c2831, c1070, c2916, c1863, c2751, c0885, c4396, c1912, c3991, c2268, c2071

Subsystem: anaerobic energy metabolism (invertebrates, cytosol)